One subsystem of AGORA 1.03 Kluyvera ascorbata ATCC 33433, a genome-scale metabolic model of Kluyvera ascorbata ATCC 33433: 7 reactions and 7 genes.

- 2-Dehydro-3-deoxy-L-pentonate => 2,5-Dioxopentanoate + Water in the cytosol. 2-Dehydro-3-deoxy-L-arabinonate hydro-lyase, encoded by g.241367.CDS.1785.
- L-ascorbate-6-phosphate + Water => 3-keto-L-gulonate-6-phosphate + proton in the cytosol. L-ascorbate 6-phosphate lactonase (EC 3.1.1, 3.1.1.-), encoded by g.241367.CDS.1462.
- D-Galactarate => 5-Dehydro-4-deoxy-D-glucarate + Water in the cytosol. galactarate dehydratase (EC 4.2.1.42), encoded by g.241367.CDS.939 or g.241367.CDS.3370.
- 5-Dehydro-4-deoxy-D-glucarate => 2-Hydroxy-3-oxopropanoate + pyruvate in the cytosol. 5-dehydro-4-deoxyglucarate aldolase (EC 4.1.2.20), encoded by g.241367.CDS.227.
- 2-Hydroxy-3-oxopropanoate + pyruvate <=> 2-Dehydro-3-deoxy-D-glucarate in the cytosol. 2-dehydro-3-deoxyglucarate aldolase (EC 4.1.2.20), encoded by g.241367.CDS.227.
- D-glucarate(2-) => 5-Dehydro-4-deoxy-D-glucarate + Water in the cytosol. glucarate dehydratase (EC 4.2.1.40), encoded by g.241367.CDS.1207 or g.241367.CDS.1007.
- D-glucarate(2-) => 2-Dehydro-3-deoxy-D-glucarate + Water in the cytosol. D-glucarate hydro-lyase, encoded by g.241367.CDS.1007 or g.241367.CDS.1207.

Subsystem: Ascorbate and aldarate metabolism